Oleispira_sp_MAG_04_testmultiplegenomes (TheMEMOLab/SalmonMicrobialGenomeAtlas_SMGA): Carbon fixation in photosynthetic organisms
Organism: an organism or community that the file does not name
3 reactions and 3 genes.
The model file names no subsystems; reactions are grouped by the subsystem or pathway that their identifiers have in BiGG, VMH, KEGG or MetaCyc, so a group may be only a fragment of its pathway.

reaction | equation | compartment | EC | gene rule | PMID
D fructose 6 phosphate D erythrose 4 phosphate lyase adding phosphate acetyl phosphate forming | Phosphate + D-Fructose 6-phosphate ⇌ H2O + Acetyl phosphate + D-Erythrose 4-phosphate | cytosol | 4.1.2.22 | Oleispira_sp._MAG_04__testmultiplegenomes.RAST.CDS.249 | -
D Fructose 6 phosphate D glyceraldehyde 3 phosphate glycolaldehyde transferase | D-Fructose 6-phosphate + Glyceraldehyde 3-phosphate ⇌ D-Erythrose 4-phosphate + D-Xylulose 5-phosphate | cytosol | 2.2.1.1 | Oleispira_sp._MAG_04__testmultiplegenomes.RAST.CDS.3124 | -
Sedoheptulose 1 7 bisphosphate D glyceraldehyde 3 phosphate lyase | Sedoheptulose 1,7-bisphosphate ⇌ D-Erythrose 4-phosphate + Dihydroxyacetone phosphate | cytosol | 4.1.2.-, 4.1.2.13 | Oleispira_sp._MAG_04__testmultiplegenomes.RAST.CDS.3118 | -

Genes: Oleispira_sp._MAG_04__testmultiplegenomes.RAST.CDS.249, Oleispira_sp._MAG_04__testmultiplegenomes.RAST.CDS.3124, Oleispira_sp._MAG_04__testmultiplegenomes.RAST.CDS.3118